SRR9221915.asm1 (Gibbons-Lab/2021_microbiome_course_data): Secondary transporters
Organism: an organism or community that the file does not name
6 reactions and 6 genes.
The model file names no subsystems; reactions are grouped by the subsystem or pathway that their identifiers have in BiGG, VMH, KEGG or MetaCyc, so a group may be only a fragment of its pathway.

- 4-aminobenzoate-glutamate [extracellular space] + H+ [extracellular space] => 4-aminobenzoate-glutamate [cytosol] + H+ [cytosol]. ABG4t2, encoded by k141_17_18.
- H+ [extracellular space] + Sodium [extracellular space] => H+ [cytosol] + Sodium [cytosol]. NAt6, encoded by k141_39_235.
- H+ [extracellular space] + D-Sorbitol [extracellular space] => H+ [cytosol] + D-Sorbitol [cytosol]. D sorbitol transport in via proton symport, no gene assigned.
- Uracil [extracellular space] + Xanthine [extracellular space] => Uracil [cytosol] + Xanthine [cytosol]. XANt3, encoded by k141_11_41.
- L-Aspartate [extracellular space] + Sodium [extracellular space] => L-Aspartate [cytosol] + Sodium [cytosol]. Major Facilitator(MFS) TCDB:2.A.18.6.3, encoded by k141_39_173 or k141_39_264.
- Sodium [extracellular space] + Phosphate [extracellular space] => Sodium [cytosol] + Phosphate [cytosol]. Major Facilitator(MFS) TCDB:2.A.1.14.6, encoded by k141_15_78.

Genes: k141_17_18, k141_39_235, k141_11_41, k141_39_173, k141_39_264, k141_15_78